Microcystis_aeruginosa_SPC_777_net_KBase_model (jackmeersman/ComputationalBiologyResearch): Carbon fixation in photosynthetic organisms
Organism: Microcystis aeruginosa
6 reactions and 10 genes.
The model file names no subsystems; reactions are grouped by the subsystem or pathway that their identifiers have in BiGG, VMH, KEGG or MetaCyc, so a group may be only a fragment of its pathway.

reaction | equation | compartment | EC | gene rule | PMID
rxn01111_c0: ATP:D-ribulose-5-phosphate 1-phosphotransferase | ATP + D-Ribulose5-phosphate ⇌ ADP + H+ + D-Ribulose 1,5-bisphosphate | cytosol_0 | 2.7.1.19 | kb|g.32213.CDS.5039 | -
rxn00018_c0: 3 phospho D glycerate carboxy lyase dimerizing D ribulose 1 5 bisphosphate forming | H2O + CO2 + D-Ribulose 1,5-bisphosphate ⇌ 2 H+ + 2 3-Phosphoglycerate | cytosol_0 | 4.1.1.39 | ((kb|g.32213.CDS.1020)) or ((kb|g.32213.CDS.1466)) | -
rxn01334_c0: Sedoheptulose 1,7-bisphosphate D-glyceraldehyde-3-phosphate-lyase | Sedoheptulose 1,7-bisphosphate ⇌ Glycerone-phosphate + D-Erythrose4-phosphate | cytosol_0 | 4.1.2.-, 4.1.2.13 | kb|g.32213.CDS.608 or kb|g.32213.CDS.5745 or kb|g.32213.CDS.1193 | -
rxn00785_c0: D Fructose 6 phosphate D glyceraldehyde 3 phosphate glycolaldehyde transferase | D-fructose-6-phosphate + Glyceraldehyde3-phosphate ⇌ D-Xylulose5-phosphate + D-Erythrose4-phosphate | cytosol_0 | 2.2.1.1 | kb|g.32213.CDS.2647 or kb|g.32213.CDS.5636 | -
rxn01345_c0: Sedoheptulose 1,7-bisphosphate 1-phosphohydrolase | H2O + Sedoheptulose 1,7-bisphosphate → Phosphate + Sedoheptulose7-phosphate | cytosol_0 | 3.1.3.11, 3.1.3.37 | kb|g.32213.CDS.5208 | -
rxn00548_c0: D fructose 6 phosphate D erythrose 4 phosphate lyase adding phosphate acetyl phosphate forming | Phosphate + D-fructose-6-phosphate → H2O + Acetylphosphate + D-Erythrose4-phosphate | cytosol_0 | 4.1.2.22 | kb|g.32213.CDS.3571 | -

Genes: kb|g.32213.CDS.5039, kb|g.32213.CDS.608, kb|g.32213.CDS.5745, kb|g.32213.CDS.1193, kb|g.32213.CDS.5208, kb|g.32213.CDS.1020, kb|g.32213.CDS.1466, kb|g.32213.CDS.3571, kb|g.32213.CDS.2647, kb|g.32213.CDS.5636